Terpenoid backbone biosynthesis in Escherichia coli PA34
Subsystem of AGORA2 Escherichia coli PA34, a genome-scale metabolic model of Escherichia coli PA34, version 2.01. It holds 16 reactions and 9 genes.

1. 1-deoxy-D-xylulose 5-phosphate synthase, EC 4.1.3.37
   Glyceraldehyde 3-phosphate + H+ + Pyruvate -> CO2 + 1-deoxy-D-xylulose 5-phosphate  (cytosol)
   Genes: 1005505.3.618.peg

2. 1-deoxy-D-xylulose reductoisomerase, reversible, EC 1.1.1.267
   1-deoxy-D-xylulose 5-phosphate + H+ + NADPH <-> 2-C-methyl-D-erythritol 4-phosphate + NADP+  (cytosol)
   Genes: BD44_RS23435

3. 2-C-methyl-D-erythritol 4-phosphate cytidylyltransferase, EC 2.7.7.60
   2-C-methyl-D-erythritol 4-phosphate + CTP + H+ -> 4-(cytidine 5-diphospho)-2-C-methyl-D-erythritol + Diphosphate  (cytosol)
   Genes: BD44_RS08145

4. 4-(cytidine 5-diphospho)-2-C-methyl-D-erythritol kinase, EC 2.7.1.148
   4-(cytidine 5-diphospho)-2-C-methyl-D-erythritol + ATP -> 2-phospho-4-(cytidine 5-diphospho)-2-C-methyl-D-erythritol + ADP + H+  (cytosol)
   Genes: BD44_RS16860

5. 2-C-methyl-D-erythritol 2,4-cyclodiphosphate synthase, EC 4.6.1.12
   2-phospho-4-(cytidine 5-diphospho)-2-C-methyl-D-erythritol -> 2-C-methyl-D-erythritol 2,4-cyclodiphosphate + CMP  (cytosol)
   Genes: BD44_RS08150

6. 2C-methyl-D-erythritol 2,4 cyclodiphosphate dehydratase, EC 1.17.7.1
   2-C-methyl-D-erythritol 2,4-cyclodiphosphate + NADH -> 1-hydroxy-2-methyl-2-(E)-butenyl 4-diphosphate + H2O + NAD+  (cytosol)
   Genes: BD44_RS09135

7. 1-hydroxy-2-methyl-2-(E)-butenyl 4-diphosphate reductase (dmpp), EC 1.17.1.2
   1-hydroxy-2-methyl-2-(E)-butenyl 4-diphosphate + H+ + NADH -> Dimethylallyl diphosphate + H2O + NAD+  (cytosol)
   Genes: BD44_RS24130

8. 4-hydroxy-3-methylbut-2-enyl diphosphate reductase (NADP), reversible, EC 1.17.1.2
   1-hydroxy-2-methyl-2-(E)-butenyl 4-diphosphate + H+ + NADPH <-> Dimethylallyl diphosphate + H2O + NADP+  (cytosol)
   Genes: BD44_RS24130

9. 1-hydroxy-2-methyl-2-(E)-butenyl 4-diphosphate reductase (ipdp), EC 1.17.1.2
   1-hydroxy-2-methyl-2-(E)-butenyl 4-diphosphate + H+ + NADH -> H2O + Isopentenyl diphosphate + NAD+  (cytosol)
   Genes: BD44_RS24130

10. geranylgeranyltranstransferase, EC 2.5.1.81
   2-trans,6-trans,10-trans-geranylgeranyl diphosphate(3-) + Isopentenyl diphosphate -> all-trans-Pentaprenyl diphosphate + Diphosphate  (cytosol)
   Genes: BD44_RS05920

11. trans-pentaprenyltranstransferase, EC 2.5.1.90
   Isopentenyl diphosphate + all-trans-Pentaprenyl diphosphate -> all-trans-Hexaprenyl diphosphate + Diphosphate  (cytosol)
   Genes: BD44_RS05920

12. trans-hexaprenyltranstransferase, EC 2.5.1.30
   all-trans-Hexaprenyl diphosphate + Isopentenyl diphosphate -> all-trans-Heptaprenyl diphosphate + Diphosphate  (cytosol)
   Genes: BD44_RS05920

13. all-trans-Heptaprenyltransferase, EC 2.5.1.90
   all-trans-Heptaprenyl diphosphate + Isopentenyl diphosphate -> all-trans-Octaprenyl diphosphate + Diphosphate  (cytosol)
   Genes: BD44_RS05920

14. prenyl transferase, EC 2.5.1.30
   Farnesyl diphosphate + 4 Isopentenyl diphosphate -> all-trans-Heptaprenyl diphosphate + 4 Diphosphate  (cytosol)

15. isopentenyl-diphosphateNAD(P)+ oxidoreductase, EC 1.17.1.2
   1-hydroxy-2-methyl-2-(E)-butenyl 4-diphosphate + H+ + NADPH -> H2O + Isopentenyl diphosphate + NADP+  (cytosol)
   Genes: BD44_RS24130

16. solanesyl-diphosphate:4-hydroxybenzoate nonaprenyltransferase
   4-hydroxybenzoate + all-trans-Nonaprenyl diphosphate; solanesyl diphosphate <-> Nonaprenyl-4-hydroxybenzoate + Diphosphate  (cytosol)
   Genes: BD44_RS01495